blankName (saracardoso/Metabolic_Models): Formation and hydrolysis of cholesterol esters
Organism: Homo sapiens
173 reactions and 4 genes.

- cholesterol-ester-laur + H2O -> cholesterol + H+ + lauric acid in the lysosome. MAR03538 (EC 3.1.1.13), encoded by LIPA or CEL.
- cholesterol-ester-tridec + H2O -> cholesterol + H+ + tridecylic acid in the lysosome. MAR03539 (EC 3.1.1.13), encoded by LIPA or CEL.
- cholesterol-ester-myrist + H2O -> cholesterol + H+ + myristic acid in the lysosome. MAR03540 (EC 3.1.1.13), encoded by LIPA or CEL.
- cholesterol-ester-9-tetrade + H2O -> (9E)-tetradecenoic acid + cholesterol + H+ in the lysosome. MAR03541 (EC 3.1.1.13), encoded by LIPA or CEL.
- cholesterol-ester-7-tetrade + H2O -> (7Z)-tetradecenoic acid + cholesterol + H+ in the lysosome. MAR03542 (EC 3.1.1.13), encoded by LIPA or CEL.
- cholesterol-ester-5-tetra + H2O -> cholesterol + H+ + physeteric acid in the lysosome. MAR03543 (EC 3.1.1.13), encoded by LIPA or CEL.
- cholesterol-ester-penta + H2O -> cholesterol + H+ + pentadecylic acid in the lysosome. MAR03544 (EC 3.1.1.13), encoded by LIPA or CEL.
- cholesterol-ester-palm + H2O -> cholesterol + H+ + palmitate in the lysosome. MAR03545 (EC 3.1.1.13), encoded by LIPA or CEL. PMID 11230747, 8112342.
- cholesterol-ester-7-hexa + H2O -> 7-palmitoleic acid + cholesterol + H+ in the lysosome. MAR03546 (EC 3.1.1.13), encoded by LIPA or CEL.
- cholesterol-ester-palmn + H2O -> cholesterol + H+ + palmitolate in the lysosome. MAR03547 (EC 3.1.1.13), encoded by LIPA or CEL.
- cholesterol-ester-hepta + H2O -> cholesterol + H+ + margaric acid in the lysosome. MAR03548 (EC 3.1.1.13), encoded by LIPA or CEL.
- cholesterol-ester-10-hepta + H2O -> (10Z)-heptadecenoic acid + cholesterol + H+ in the lysosome. MAR03549 (EC 3.1.1.13), encoded by LIPA or CEL.
- cholesterol-ester-9-heptade + H2O -> 9-heptadecylenic acid + cholesterol + H+ in the lysosome. MAR03550 (EC 3.1.1.13), encoded by LIPA or CEL.
- cholesterol-ester-stea + H2O -> cholesterol + H+ + stearate in the lysosome. MAR03551 (EC 3.1.1.13), encoded by LIPA or CEL. PMID 11230747, 8112342.
- cholesterol-ester-ol + H2O -> cholesterol + H+ + oleate in the lysosome. MAR03552 (EC 3.1.1.13), encoded by LIPA or CEL. PMID 11230747, 8112342.
- cholesterol-ester-13-octade + H2O -> (13Z)-octadecenoic acid + cholesterol + H+ in the lysosome. MAR03553 (EC 3.1.1.13), encoded by LIPA or CEL.
- cholesterol-ester-cis-vac + H2O -> cholesterol + cis-vaccenic acid + H+ in the lysosome. MAR03554 (EC 3.1.1.13), encoded by LIPA or CEL.
- cholesterol-ester-9-octa + H2O -> cholesterol + elaidate + H+ in the lysosome. MAR03555 (EC 3.1.1.13), encoded by LIPA or CEL.
- cholesterol-ester-7-octade + H2O -> (7Z)-octadecenoic acid + cholesterol + H+ in the lysosome. MAR03556 (EC 3.1.1.13), encoded by LIPA or CEL.
- cholesterol-ester-6,9-octa + H2O -> (6Z,9Z)-octadecadienoic acid + cholesterol + H+ in the lysosome. MAR03557 (EC 3.1.1.13), encoded by LIPA or CEL.
- cholesterol-ester-nanode + H2O -> cholesterol + H+ + nonadecylic acid in the lysosome. MAR03558 (EC 3.1.1.13), encoded by LIPA or CEL.
- cholesterol-ester-eico + H2O -> cholesterol + eicosanoate + H+ in the lysosome. MAR03559 (EC 3.1.1.13), encoded by LIPA or CEL.
- cholesterol-ester-13-eicose + H2O -> (13Z)-eicosenoic acid + cholesterol + H+ in the lysosome. MAR03560 (EC 3.1.1.13), encoded by LIPA or CEL.
- cholesterol-ester-11-eico + H2O -> cholesterol + cis-gondoic acid + H+ in the lysosome. MAR03561 (EC 3.1.1.13), encoded by LIPA or CEL.
- cholesterol-ester-9-eicose + H2O -> 9-eicosenoic acid + cholesterol + H+ in the lysosome. MAR03562 (EC 3.1.1.13), encoded by LIPA or CEL.
- cholesterol-ester-8,11-eico + H2O -> 8,11-eicosadienoic acid + cholesterol + H+ in the lysosome. MAR03563 (EC 3.1.1.13), encoded by LIPA or CEL.
- cholesterol-ester-5,8,11-eico + H2O -> cholesterol + H+ + mead acid in the lysosome. MAR03564 (EC 3.1.1.13), encoded by LIPA or CEL.
- cholesterol-ester-heneico + H2O -> cholesterol + H+ + henicosanoic acid in the lysosome. MAR03565 (EC 3.1.1.13), encoded by LIPA or CEL.
- cholesterol-ester-docosa + H2O -> behenic acid + cholesterol + H+ in the lysosome. MAR03566 (EC 3.1.1.13), encoded by LIPA or CEL.
- cholesterol-ester-13-docose + H2O -> cholesterol + cis-erucic acid + H+ in the lysosome. MAR03567 (EC 3.1.1.13), encoded by LIPA or CEL.
- cholesterol-ester-11-docose + H2O -> cholesterol + cis-cetoleic acid + H+ in the lysosome. MAR03568 (EC 3.1.1.13), encoded by LIPA or CEL.
- cholesterol-ester-trico + H2O -> cholesterol + H+ + tricosanoic acid in the lysosome. MAR03569 (EC 3.1.1.13), encoded by LIPA or CEL.
- cholesterol-ester-tetraco + H2O -> cholesterol + H+ + lignocerate in the lysosome. MAR03570 (EC 3.1.1.13), encoded by LIPA or CEL.
- cholesterol-ester-15-tetra + H2O -> cholesterol + H+ + nervonic acid in the lysosome. MAR03571 (EC 3.1.1.13), encoded by LIPA or CEL.
- cholesterol-ester-hexacosa + H2O -> cerotic acid + cholesterol + H+ in the lysosome. MAR03572 (EC 3.1.1.13), encoded by LIPA or CEL.
- cholesterol-ester-hexecose + H2O -> cholesterol + H+ + ximenic acid in the lysosome. MAR03573 (EC 3.1.1.13), encoded by LIPA or CEL.
- cholesterol-ester-linolen + H2O -> cholesterol + H+ + linolenate in the lysosome. MAR03574 (EC 3.1.1.13), encoded by LIPA or CEL.
- cholesterol-ester-6,9,12,15-octa + H2O -> cholesterol + H+ + stearidonic acid in the lysosome. MAR03575 (EC 3.1.1.13), encoded by LIPA or CEL.
- cholesterol-ester-8,11,14,17-eico + H2O -> cholesterol + H+ + omega-3-arachidonic acid in the lysosome. MAR03576 (EC 3.1.1.13), encoded by LIPA or CEL.
- cholesterol-ester-5,8,11,14,17-eico + H2O -> cholesterol + EPA + H+ in the lysosome. MAR03577 (EC 3.1.1.13), encoded by LIPA or CEL.
- cholesterol-ester-7,10,13,16,19-docosa + H2O -> cholesterol + DPA + H+ in the lysosome. MAR03578 (EC 3.1.1.13), encoded by LIPA or CEL.
- cholesterol-ester-9,12,15,18,21-tetra + H2O -> (9Z,12Z,15Z,18Z,21Z)-TPA + cholesterol + H+ in the lysosome. MAR03579 (EC 3.1.1.13), encoded by LIPA or CEL.
- cholesterol-ester-6,9,12,15,18,21-tetra + H2O -> (6Z,9Z,12Z,15Z,18Z,21Z)-THA + cholesterol + H+ in the lysosome. MAR03580 (EC 3.1.1.13), encoded by LIPA or CEL.
- cholesterol-ester-4,7,10,13,16,19-doco + H2O -> cholesterol + DHA + H+ in the lysosome. MAR03581 (EC 3.1.1.13), encoded by LIPA or CEL.
- cholesterol-ester-11,14,17-eico + H2O -> (11Z,14Z,17Z)-eicosatrienoic acid + cholesterol + H+ in the lysosome. MAR03582 (EC 3.1.1.13), encoded by LIPA or CEL.
- cholesterol-ester-13,16,19-doco + H2O -> 13,16,19-docosatrienoic acid + cholesterol + H+ in the lysosome. MAR03583 (EC 3.1.1.13), encoded by LIPA or CEL.
- cholesterol-ester-10,13,16,19-docosa + H2O -> 10,13,16,19-docosatetraenoic acid + cholesterol + H+ in the lysosome. MAR03584 (EC 3.1.1.13), encoded by LIPA or CEL.
- cholesterol-ester-12,15,18,21-tetracosa + H2O -> 12,15,18,21-tetracosatetraenoic acid + cholesterol + H+ in the lysosome. MAR03585 (EC 3.1.1.13), encoded by LIPA or CEL.
- cholesterol-ester-lin + H2O -> cholesterol + H+ + linoleate in the lysosome. MAR03586 (EC 3.1.1.13), encoded by LIPA or CEL. PMID 11230747, 8112342.
- cholesterol-ester-gamma-lin + H2O -> cholesterol + gamma-linolenate + H+ in the lysosome. MAR03587 (EC 3.1.1.13), encoded by LIPA or CEL.
- cholesterol-ester-dihomo-gamma + H2O -> cholesterol + dihomo-gamma-linolenate + H+ in the lysosome. MAR03588 (EC 3.1.1.13), encoded by LIPA or CEL.
- cholesterol-ester-arach + H2O -> arachidonate + cholesterol + H+ in the lysosome. MAR03589 (EC 3.1.1.13), encoded by LIPA or CEL. PMID 11230747, 8112342.
- cholesterol-ester-7,10,13,16-docosa + H2O -> adrenic acid + cholesterol + H+ in the lysosome. MAR03590 (EC 3.1.1.13), encoded by LIPA or CEL.
- cholesterol-ester-9,12,15,18-tetraco + H2O -> (9Z,12Z,15Z,18Z)-TTA + cholesterol + H+ in the lysosome. MAR03591 (EC 3.1.1.13), encoded by LIPA or CEL.
- cholesterol-ester-6,9,12,15,18-tetraco + H2O -> (6Z,9Z,12Z,15Z,18Z)-TPA + cholesterol + H+ in the lysosome. MAR03592 (EC 3.1.1.13), encoded by LIPA or CEL.
- cholesterol-ester-4,7,10,13,16-docosa + H2O -> (4Z,7Z,10Z,13Z,16Z)-DPA + cholesterol + H+ in the lysosome. MAR03593 (EC 3.1.1.13), encoded by LIPA or CEL.
- cholesterol-ester-11,14-eicosa + H2O -> (11Z,14Z)-eicosadienoic acid + cholesterol + H+ in the lysosome. MAR03594 (EC 3.1.1.13), encoded by LIPA or CEL.
- cholesterol-ester-13,16-docosa + H2O -> (13Z,16Z)-docosadienoic acid + cholesterol + H+ in the lysosome. MAR03595 (EC 3.1.1.13), encoded by LIPA or CEL.
- cholesterol-ester-10,13,16-docosa + H2O -> 10,13,16-docosatriynoic acid + cholesterol + H+ in the lysosome. MAR03596 (EC 3.1.1.13), encoded by LIPA or CEL.
- cholesterol + lauroyl-CoA -> cholesterol-ester-laur + CoA in the endoplasmic reticulum. MAR03625 (EC 2.3.1.26), encoded by SOAT1 or SOAT2.
- cholesterol-ester-laur + H2O -> cholesterol + H+ + lauric acid in the endoplasmic reticulum. MAR03684 (EC 3.1.1.13), encoded by LIPA or CEL. Closed in the default model.
- cholesterol + tridecanoyl-CoA -> cholesterol-ester-tridec + CoA in the endoplasmic reticulum. MAR03626 (EC 2.3.1.26), encoded by SOAT1 or SOAT2.
- cholesterol-ester-tridec + H2O -> cholesterol + H+ + tridecylic acid in the endoplasmic reticulum. MAR03685 (EC 3.1.1.13), encoded by LIPA or CEL. Closed in the default model.
- cholesterol + myristoyl-CoA -> cholesterol-ester-myrist + CoA in the endoplasmic reticulum. MAR03627 (EC 2.3.1.26), encoded by SOAT1 or SOAT2.
- cholesterol-ester-myrist + H2O -> cholesterol + H+ + myristic acid in the endoplasmic reticulum. MAR03686 (EC 3.1.1.13), encoded by LIPA or CEL. Closed in the default model.
- (9E)-tetradecenoyl-CoA + cholesterol -> cholesterol-ester-9-tetrade + CoA in the endoplasmic reticulum. MAR03628 (EC 2.3.1.26), encoded by SOAT1 or SOAT2.
- cholesterol-ester-9-tetrade + H2O -> (9E)-tetradecenoic acid + cholesterol + H+ in the endoplasmic reticulum. MAR03687 (EC 3.1.1.13), encoded by LIPA or CEL. Closed in the default model.
- (7Z)-tetradecenoyl-CoA + cholesterol -> cholesterol-ester-7-tetrade + CoA in the endoplasmic reticulum. MAR03629 (EC 2.3.1.26), encoded by SOAT1 or SOAT2.
- cholesterol-ester-7-tetrade + H2O -> (7Z)-tetradecenoic acid + cholesterol + H+ in the endoplasmic reticulum. MAR03688 (EC 3.1.1.13), encoded by LIPA or CEL. Closed in the default model.
- 5-tetradecenoyl-CoA + cholesterol -> cholesterol-ester-5-tetra + CoA in the endoplasmic reticulum. MAR03630 (EC 2.3.1.26), encoded by SOAT1 or SOAT2.
- cholesterol-ester-5-tetra + H2O -> cholesterol + H+ + physeteric acid in the endoplasmic reticulum. MAR03689 (EC 3.1.1.13), encoded by LIPA or CEL. Closed in the default model.
- cholesterol + pentadecanoyl-CoA -> cholesterol-ester-penta + CoA in the endoplasmic reticulum. MAR03631 (EC 2.3.1.26), encoded by SOAT1 or SOAT2.
- cholesterol-ester-penta + H2O -> cholesterol + H+ + pentadecylic acid in the endoplasmic reticulum. MAR03690 (EC 3.1.1.13), encoded by LIPA or CEL. Closed in the default model.
- cholesterol + palmitoyl-CoA -> cholesterol-ester-palm + CoA in the endoplasmic reticulum. MAR03632 (EC 2.3.1.26), encoded by SOAT1 or SOAT2. PMID 2760547, 7822296, 9242919.
- cholesterol-ester-palm + H2O -> cholesterol + H+ + palmitate in the endoplasmic reticulum. MAR03691 (EC 3.1.1.13), encoded by LIPA or CEL. PMID 11230747, 8112342. Closed in the default model.
- 7-hexadecenoyl-CoA + cholesterol -> cholesterol-ester-7-hexa + CoA in the endoplasmic reticulum. MAR03633 (EC 2.3.1.26), encoded by SOAT1 or SOAT2.
- cholesterol-ester-7-hexa + H2O -> 7-palmitoleic acid + cholesterol + H+ in the endoplasmic reticulum. MAR03692 (EC 3.1.1.13), encoded by LIPA or CEL. Closed in the default model.
- cholesterol + palmitoleoyl-CoA -> cholesterol-ester-palmn + CoA in the endoplasmic reticulum. MAR03634 (EC 2.3.1.26), encoded by SOAT1 or SOAT2. PMID 2760547, 7822296, 9242919.
- cholesterol-ester-palmn + H2O -> cholesterol + H+ + palmitolate in the endoplasmic reticulum. MAR03693 (EC 3.1.1.13), encoded by LIPA or CEL. PMID 11230747, 8112342. Closed in the default model.
- cholesterol + heptadecanoyl-CoA -> cholesterol-ester-hepta + CoA in the endoplasmic reticulum. MAR03635 (EC 2.3.1.26), encoded by SOAT1 or SOAT2.
- cholesterol-ester-hepta + H2O -> cholesterol + H+ + margaric acid in the endoplasmic reticulum. MAR03694 (EC 3.1.1.13), encoded by LIPA or CEL. Closed in the default model.
- (10Z)-heptadecenoyl-CoA + cholesterol -> cholesterol-ester-10-hepta + CoA in the endoplasmic reticulum. MAR03636 (EC 2.3.1.26), encoded by SOAT1 or SOAT2.
- cholesterol-ester-10-hepta + H2O -> (10Z)-heptadecenoic acid + cholesterol + H+ in the endoplasmic reticulum. MAR03695 (EC 3.1.1.13), encoded by LIPA or CEL. Closed in the default model.
- 9-heptadecenoyl-CoA + cholesterol -> cholesterol-ester-9-heptade + CoA in the endoplasmic reticulum. MAR03637 (EC 2.3.1.26), encoded by SOAT1 or SOAT2.
- cholesterol-ester-9-heptade + H2O -> 9-heptadecylenic acid + cholesterol + H+ in the endoplasmic reticulum. MAR03696 (EC 3.1.1.13), encoded by LIPA or CEL. Closed in the default model.
- cholesterol + stearoyl-CoA -> cholesterol-ester-stea + CoA in the endoplasmic reticulum. MAR03638 (EC 2.3.1.26), encoded by SOAT1 or SOAT2. PMID 2760547, 7822296, 9242919.
- cholesterol-ester-stea + H2O -> cholesterol + H+ + stearate in the endoplasmic reticulum. MAR03697 (EC 3.1.1.13), encoded by LIPA or CEL. PMID 11230747, 8112342. Closed in the default model.
- (13Z)-octadecenoyl-CoA + cholesterol -> cholesterol-ester-13-octade + CoA in the endoplasmic reticulum. MAR03639 (EC 2.3.1.26), encoded by SOAT1 or SOAT2.
- cholesterol-ester-13-octade + H2O -> (13Z)-octadecenoic acid + cholesterol + H+ in the endoplasmic reticulum. MAR03698 (EC 3.1.1.13), encoded by LIPA or CEL. Closed in the default model.
- cholesterol + cis-vaccenoyl-CoA -> cholesterol-ester-cis-vac + CoA in the endoplasmic reticulum. MAR03640 (EC 2.3.1.26), encoded by SOAT1 or SOAT2.
- cholesterol-ester-cis-vac + H2O -> cholesterol + cis-vaccenic acid + H+ in the endoplasmic reticulum. MAR03699 (EC 3.1.1.13), encoded by LIPA or CEL. Closed in the default model.
- cholesterol + oleoyl-CoA -> cholesterol-ester-ol + CoA in the endoplasmic reticulum. MAR03641 (EC 2.3.1.26), encoded by SOAT1 or SOAT2. PMID 2760547, 7822296, 9242919.
- cholesterol-ester-ol + H2O -> cholesterol + H+ + oleate in the endoplasmic reticulum. MAR03700 (EC 3.1.1.13), encoded by LIPA or CEL. PMID 11230747, 8112342. Closed in the default model.
- (9E)-octadecenoyl-CoA + cholesterol -> cholesterol-ester-9-octa + CoA in the endoplasmic reticulum. MAR03642 (EC 2.3.1.26), encoded by SOAT1 or SOAT2.
- cholesterol-ester-9-octa + H2O -> cholesterol + elaidate + H+ in the endoplasmic reticulum. MAR03701 (EC 3.1.1.13), encoded by LIPA or CEL. Closed in the default model.
- (7Z)-octadecenoyl-CoA + cholesterol -> cholesterol-ester-7-octade + CoA in the endoplasmic reticulum. MAR03643 (EC 2.3.1.26), encoded by SOAT1 or SOAT2.
- (6Z,9Z)-octadecadienoyl-CoA + cholesterol -> cholesterol-ester-6,9-octa + CoA in the endoplasmic reticulum. MAR03644 (EC 2.3.1.26), encoded by SOAT1 or SOAT2.
- cholesterol-ester-6,9-octa + H2O -> (6Z,9Z)-octadecadienoic acid + cholesterol + H+ in the endoplasmic reticulum. MAR03703 (EC 3.1.1.13), encoded by LIPA or CEL. Closed in the default model.
- cholesterol + nonadecanoyl-CoA -> cholesterol-ester-nanode + CoA in the endoplasmic reticulum. MAR03645 (EC 2.3.1.26), encoded by SOAT1 or SOAT2.
- cholesterol-ester-nanode + H2O -> cholesterol + H+ + nonadecylic acid in the endoplasmic reticulum. MAR03704 (EC 3.1.1.13), encoded by LIPA or CEL. Closed in the default model.
- cholesterol + eicosanoyl-CoA -> cholesterol-ester-eico + CoA in the endoplasmic reticulum. MAR03646 (EC 2.3.1.26), encoded by SOAT1 or SOAT2.
- cholesterol-ester-eico + H2O -> cholesterol + eicosanoate + H+ in the endoplasmic reticulum. MAR03705 (EC 3.1.1.13), encoded by LIPA or CEL. Closed in the default model.
- (13Z)-eicosenoyl-CoA + cholesterol -> cholesterol-ester-13-eicose + CoA in the endoplasmic reticulum. MAR03647 (EC 2.3.1.26), encoded by SOAT1 or SOAT2.
- cholesterol-ester-13-eicose + H2O -> (13Z)-eicosenoic acid + cholesterol + H+ in the endoplasmic reticulum. MAR03706 (EC 3.1.1.13), encoded by LIPA or CEL. Closed in the default model.
- (11Z)-eicosenoyl-CoA + cholesterol -> cholesterol-ester-11-eico + CoA in the endoplasmic reticulum. MAR03648 (EC 2.3.1.26), encoded by SOAT1 or SOAT2.
- cholesterol-ester-11-eico + H2O -> cholesterol + cis-gondoic acid + H+ in the endoplasmic reticulum. MAR03707 (EC 3.1.1.13), encoded by LIPA or CEL. Closed in the default model.
- 9-eicosenoyl-CoA + cholesterol -> cholesterol-ester-9-eicose + CoA in the endoplasmic reticulum. MAR03649 (EC 2.3.1.26), encoded by SOAT1 or SOAT2.
- cholesterol-ester-9-eicose + H2O -> 9-eicosenoic acid + cholesterol + H+ in the endoplasmic reticulum. MAR03708 (EC 3.1.1.13), encoded by LIPA or CEL. Closed in the default model.
- (8Z,11Z)-eicosadienoyl-CoA + cholesterol -> cholesterol-ester-8,11-eico + CoA in the endoplasmic reticulum. MAR03650 (EC 2.3.1.26), encoded by SOAT1 or SOAT2.
- cholesterol-ester-8,11-eico + H2O -> 8,11-eicosadienoic acid + cholesterol + H+ in the endoplasmic reticulum. MAR03709 (EC 3.1.1.13), encoded by LIPA or CEL. Closed in the default model.
- (5Z,8Z,11Z)-eicosatrienoyl-CoA + cholesterol -> cholesterol-ester-5,8,11-eico + CoA in the endoplasmic reticulum. MAR03651 (EC 2.3.1.26), encoded by SOAT1 or SOAT2.
- cholesterol-ester-5,8,11-eico + H2O -> cholesterol + H+ + mead acid in the endoplasmic reticulum. MAR03710 (EC 3.1.1.13), encoded by LIPA or CEL. Closed in the default model.
- cholesterol + heneicosanoyl-CoA -> cholesterol-ester-heneico + CoA in the endoplasmic reticulum. MAR03652 (EC 2.3.1.26), encoded by SOAT1 or SOAT2.
- cholesterol-ester-heneico + H2O -> cholesterol + H+ + henicosanoic acid in the endoplasmic reticulum. MAR03711 (EC 3.1.1.13), encoded by LIPA or CEL. Closed in the default model.
- cholesterol + docosanoyl-CoA -> cholesterol-ester-docosa + CoA in the endoplasmic reticulum. MAR03653 (EC 2.3.1.26), encoded by SOAT1 or SOAT2.
- cholesterol-ester-docosa + H2O -> behenic acid + cholesterol + H+ in the endoplasmic reticulum. MAR03712 (EC 3.1.1.13), encoded by LIPA or CEL. Closed in the default model.
- (13Z)-docosenoyl-CoA + cholesterol -> cholesterol-ester-13-docose + CoA in the endoplasmic reticulum. MAR03654 (EC 2.3.1.26), encoded by SOAT1 or SOAT2.
- cholesterol-ester-13-docose + H2O -> cholesterol + cis-erucic acid + H+ in the endoplasmic reticulum. MAR03713 (EC 3.1.1.13), encoded by LIPA or CEL. Closed in the default model.
- (11Z)-docosenoyl-CoA + cholesterol -> cholesterol-ester-11-docose + CoA in the endoplasmic reticulum. MAR03655 (EC 2.3.1.26), encoded by SOAT1 or SOAT2.
- cholesterol-ester-11-docose + H2O -> cholesterol + cis-cetoleic acid + H+ in the endoplasmic reticulum. MAR03714 (EC 3.1.1.13), encoded by LIPA or CEL. Closed in the default model.
- cholesterol + tricosanoyl-CoA -> cholesterol-ester-trico + CoA in the endoplasmic reticulum. MAR03656 (EC 2.3.1.26), encoded by SOAT1 or SOAT2.
- cholesterol-ester-trico + H2O -> cholesterol + H+ + tricosanoic acid in the endoplasmic reticulum. MAR03715 (EC 3.1.1.13), encoded by LIPA or CEL. Closed in the default model.
- cholesterol + tetracosanoyl-CoA -> cholesterol-ester-tetraco + CoA in the endoplasmic reticulum. MAR03657 (EC 2.3.1.26), encoded by SOAT1 or SOAT2.
- cholesterol-ester-tetraco + H2O -> cholesterol + H+ + lignocerate in the endoplasmic reticulum. MAR03716 (EC 3.1.1.13), encoded by LIPA or CEL. Closed in the default model.
- (15Z)-tetracosenoyl-CoA + cholesterol -> cholesterol-ester-15-tetra + CoA in the endoplasmic reticulum. MAR03658 (EC 2.3.1.26), encoded by SOAT1 or SOAT2.
- cholesterol-ester-15-tetra + H2O -> cholesterol + H+ + nervonic acid in the endoplasmic reticulum. MAR03717 (EC 3.1.1.13), encoded by LIPA or CEL. Closed in the default model.
- cholesterol + hexacosanoyl-CoA -> cholesterol-ester-hexacosa + CoA in the endoplasmic reticulum. MAR03659 (EC 2.3.1.26), encoded by SOAT1 or SOAT2.
- cholesterol-ester-hexacosa + H2O -> cerotic acid + cholesterol + H+ in the endoplasmic reticulum. MAR03718 (EC 3.1.1.13), encoded by LIPA or CEL. Closed in the default model.
- cholesterol + hexacosenoyl-CoA -> cholesterol-ester-hexecose + CoA in the endoplasmic reticulum. MAR03660 (EC 2.3.1.26), encoded by SOAT1 or SOAT2.
- cholesterol-ester-hexecose + H2O -> cholesterol + H+ + ximenic acid in the endoplasmic reticulum. MAR03719 (EC 3.1.1.13), encoded by LIPA or CEL. Closed in the default model.
- cholesterol + linolenoyl-CoA -> cholesterol-ester-linolen + CoA in the endoplasmic reticulum. MAR03661 (EC 2.3.1.26), encoded by SOAT1 or SOAT2. PMID 2760547, 7822296, 9242919.
- cholesterol-ester-linolen + H2O -> cholesterol + H+ + linolenate in the endoplasmic reticulum. MAR03720 (EC 3.1.1.13), encoded by LIPA or CEL. PMID 11230747, 8112342. Closed in the default model.
- (6Z,9Z,12Z,15Z)-octadecatetraenoyl-CoA + cholesterol -> cholesterol-ester-6,9,12,15-octa + CoA in the endoplasmic reticulum. MAR03662 (EC 2.3.1.26), encoded by SOAT1 or SOAT2.
- cholesterol-ester-6,9,12,15-octa + H2O -> cholesterol + H+ + stearidonic acid in the endoplasmic reticulum. MAR03721 (EC 3.1.1.13), encoded by LIPA or CEL. Closed in the default model.
- (8Z,11Z,14Z,17Z)-eicosatetraenoyl-CoA + cholesterol -> cholesterol-ester-8,11,14,17-eico + CoA in the endoplasmic reticulum. MAR03663 (EC 2.3.1.26), encoded by SOAT1 or SOAT2.
- cholesterol-ester-8,11,14,17-eico + H2O -> cholesterol + H+ + omega-3-arachidonic acid in the endoplasmic reticulum. MAR03722 (EC 3.1.1.13), encoded by LIPA or CEL. Closed in the default model.
- (5Z,8Z,11Z,14Z,17Z)-eicosapentaenoyl-CoA + cholesterol -> cholesterol-ester-5,8,11,14,17-eico + CoA in the endoplasmic reticulum. MAR03664 (EC 2.3.1.26), encoded by SOAT1 or SOAT2.
- cholesterol-ester-5,8,11,14,17-eico + H2O -> cholesterol + EPA + H+ in the endoplasmic reticulum. MAR03723 (EC 3.1.1.13), encoded by LIPA or CEL. Closed in the default model.
- (7Z,10Z,13Z,16Z,19Z)-docosapentaenoyl-CoA + cholesterol -> cholesterol-ester-7,10,13,16,19-docosa + CoA in the endoplasmic reticulum. MAR03665 (EC 2.3.1.26), encoded by SOAT1 or SOAT2.
- cholesterol-ester-7,10,13,16,19-docosa + H2O -> cholesterol + DPA + H+ in the endoplasmic reticulum. MAR03724 (EC 3.1.1.13), encoded by LIPA or CEL. Closed in the default model.
- (9Z,12Z,15Z,18Z,21Z)-tetracosapentaenoyl-CoA + cholesterol -> cholesterol-ester-9,12,15,18,21-tetra + CoA in the endoplasmic reticulum. MAR03666 (EC 2.3.1.26), encoded by SOAT1 or SOAT2.
- cholesterol-ester-9,12,15,18,21-tetra + H2O -> (9Z,12Z,15Z,18Z,21Z)-TPA + cholesterol + H+ in the endoplasmic reticulum. MAR03725 (EC 3.1.1.13), encoded by LIPA or CEL. Closed in the default model.
- (6Z,9Z,12Z,15Z,18Z,21Z)-tetracosahexaenoyl-CoA + cholesterol -> cholesterol-ester-6,9,12,15,18,21-tetra + CoA in the endoplasmic reticulum. MAR03667 (EC 2.3.1.26), encoded by SOAT1 or SOAT2.
- cholesterol-ester-6,9,12,15,18,21-tetra + H2O -> (6Z,9Z,12Z,15Z,18Z,21Z)-THA + cholesterol + H+ in the endoplasmic reticulum. MAR03726 (EC 3.1.1.13), encoded by LIPA or CEL. Closed in the default model.
- (4Z,7Z,10Z,13Z,16Z,19Z)-docosahexaenoyl-CoA + cholesterol -> cholesterol-ester-4,7,10,13,16,19-doco + CoA in the endoplasmic reticulum. MAR03668 (EC 2.3.1.26), encoded by SOAT1 or SOAT2.
- cholesterol-ester-4,7,10,13,16,19-doco + H2O -> cholesterol + DHA + H+ in the endoplasmic reticulum. MAR03727 (EC 3.1.1.13), encoded by LIPA or CEL. Closed in the default model.
- (11Z,14Z,17Z)-eicosatrienoyl-CoA + cholesterol -> cholesterol-ester-11,14,17-eico + CoA in the endoplasmic reticulum. MAR03669 (EC 2.3.1.26), encoded by SOAT1 or SOAT2.
- cholesterol-ester-11,14,17-eico + H2O -> (11Z,14Z,17Z)-eicosatrienoic acid + cholesterol + H+ in the endoplasmic reticulum. MAR03728 (EC 3.1.1.13), encoded by LIPA or CEL. Closed in the default model.
- 13,16,19-docosatrienoyl-CoA + cholesterol -> cholesterol-ester-13,16,19-doco + CoA in the endoplasmic reticulum. MAR03670 (EC 2.3.1.26), encoded by SOAT1 or SOAT2.
- cholesterol-ester-13,16,19-doco + H2O -> 13,16,19-docosatrienoic acid + cholesterol + H+ in the endoplasmic reticulum. MAR03729 (EC 3.1.1.13), encoded by LIPA or CEL. Closed in the default model.
- 10,13,16,19-docosatetraenoyl-CoA + cholesterol -> cholesterol-ester-10,13,16,19-docosa + CoA in the endoplasmic reticulum. MAR03671 (EC 2.3.1.26), encoded by SOAT1 or SOAT2.
- 12,15,18,21-tetracosatetraenoyl-CoA + cholesterol -> cholesterol-ester-12,15,18,21-tetracosa + CoA in the endoplasmic reticulum. MAR03672 (EC 2.3.1.26), encoded by SOAT1 or SOAT2.
- cholesterol + linoleoyl-CoA -> cholesterol-ester-lin + CoA in the endoplasmic reticulum. MAR03673 (EC 2.3.1.26), encoded by SOAT1 or SOAT2. PMID 2760547, 7822296, 9242919.
- cholesterol-ester-lin + H2O -> cholesterol + H+ + linoleate in the endoplasmic reticulum. MAR03732 (EC 3.1.1.13), encoded by LIPA or CEL. PMID 11230747, 8112342. Closed in the default model.
- cholesterol + gamma-linolenoyl-CoA -> cholesterol-ester-gamma-lin + CoA in the endoplasmic reticulum. MAR03674 (EC 2.3.1.26), encoded by SOAT1 or SOAT2. PMID 2760547, 7822296, 9242919.
- cholesterol-ester-gamma-lin + H2O -> cholesterol + gamma-linolenate + H+ in the endoplasmic reticulum. MAR03733 (EC 3.1.1.13), encoded by LIPA or CEL. PMID 11230747, 8112342. Closed in the default model.
- cholesterol + dihomo-gamma-linolenoyl-CoA -> cholesterol-ester-dihomo-gamma + CoA in the endoplasmic reticulum. MAR03675 (EC 2.3.1.26), encoded by SOAT1 or SOAT2.
- cholesterol-ester-dihomo-gamma + H2O -> cholesterol + dihomo-gamma-linolenate + H+ in the endoplasmic reticulum. MAR03734 (EC 3.1.1.13), encoded by LIPA or CEL. Closed in the default model.
- arachidonyl-CoA + cholesterol -> cholesterol-ester-arach + CoA in the endoplasmic reticulum. MAR03676 (EC 2.3.1.26), encoded by SOAT1 or SOAT2. PMID 2760547, 7822296, 9242919.
- cholesterol-ester-arach + H2O -> arachidonate + cholesterol + H+ in the endoplasmic reticulum. MAR03735 (EC 3.1.1.13), encoded by LIPA or CEL. PMID 11230747, 8112342. Closed in the default model.
- (7Z,10Z,13Z,16Z)-docosatetraenoyl-CoA + cholesterol -> cholesterol-ester-7,10,13,16-docosa + CoA in the endoplasmic reticulum. MAR03677 (EC 2.3.1.26), encoded by SOAT1 or SOAT2.
- cholesterol-ester-7,10,13,16-docosa + H2O -> adrenic acid + cholesterol + H+ in the endoplasmic reticulum. MAR03736 (EC 3.1.1.13), encoded by LIPA or CEL. Closed in the default model.
- (9Z,12Z,15Z,18Z)-tetracosatetraenoyl-CoA + cholesterol -> cholesterol-ester-9,12,15,18-tetraco + CoA in the endoplasmic reticulum. MAR03678 (EC 2.3.1.26), encoded by SOAT1 or SOAT2.
- cholesterol-ester-9,12,15,18-tetraco + H2O -> (9Z,12Z,15Z,18Z)-TTA + cholesterol + H+ in the endoplasmic reticulum. MAR03737 (EC 3.1.1.13), encoded by LIPA or CEL. Closed in the default model.
- (6Z,9Z,12Z,15Z,18Z)-tetracosapentaenoyl-CoA + cholesterol -> cholesterol-ester-6,9,12,15,18-tetraco + CoA in the endoplasmic reticulum. MAR03679 (EC 2.3.1.26), encoded by SOAT1 or SOAT2.
- cholesterol-ester-6,9,12,15,18-tetraco + H2O -> (6Z,9Z,12Z,15Z,18Z)-TPA + cholesterol + H+ in the endoplasmic reticulum. MAR03738 (EC 3.1.1.13), encoded by LIPA or CEL. Closed in the default model.
- (4Z,7Z,10Z,13Z,16Z)-docosapentaenoyl-CoA + cholesterol -> cholesterol-ester-4,7,10,13,16-docosa + CoA in the endoplasmic reticulum. MAR03680 (EC 2.3.1.26), encoded by SOAT1 or SOAT2.
- cholesterol-ester-4,7,10,13,16-docosa + H2O -> (4Z,7Z,10Z,13Z,16Z)-DPA + cholesterol + H+ in the endoplasmic reticulum. MAR03739 (EC 3.1.1.13), encoded by LIPA or CEL. Closed in the default model.
- (11Z,14Z)-eicosadienoyl-CoA + cholesterol -> cholesterol-ester-11,14-eicosa + CoA in the endoplasmic reticulum. MAR03681 (EC 2.3.1.26), encoded by SOAT1 or SOAT2.
- cholesterol-ester-11,14-eicosa + H2O -> (11Z,14Z)-eicosadienoic acid + cholesterol + H+ in the endoplasmic reticulum. MAR03740 (EC 3.1.1.13), encoded by LIPA or CEL. Closed in the default model.
- (13Z,16Z)-docosadienoyl-CoA + cholesterol -> cholesterol-ester-13,16-docosa + CoA in the endoplasmic reticulum. MAR03682 (EC 2.3.1.26), encoded by SOAT1 or SOAT2.
- cholesterol-ester-13,16-docosa + H2O -> (13Z,16Z)-docosadienoic acid + cholesterol + H+ in the endoplasmic reticulum. MAR03741 (EC 3.1.1.13), encoded by LIPA or CEL. Closed in the default model.
- 10,13,16-docosatrienoyl-CoA + cholesterol -> cholesterol-ester-10,13,16-docosa + CoA in the endoplasmic reticulum. MAR03683 (EC 2.3.1.26), encoded by SOAT1 or SOAT2.

Genes: LIPA, CEL, SOAT1, SOAT2